699035.5 (emmamglass/PATHGENN): Exchange and demand reactions
Organism: Clostridioides difficile M120
48 reactions.

Boundary reactions, extracellular, both ways: L-Leucine; Mn2+; Phosphate; PAN; Mg; Adenosine; Deoxycytidine; Thyminose; L-Valine; Nicotinamide; L-Tryptophan; Co2+; Na+; L-Tyrosine; L-Methionine; L-Phenylalanine; Ca2+; Thiamin; BIOT; L-Histidine; K+; Pyridoxol; L-Glutamate; Nitrite; Cl-; Trithionate; Folate; Nitrate; Fe2+; Riboflavin; L-Proline; H2O; H+; Menaquinol 8; D-mannose-6-phosphate; L-Alanine; L-Arginine; L-Asparagine; L-Aspartate; L-Cysteine; L-Glutamine; Glycine; L-Isoleucine; L-Lysine; L-Serine; L-Threonine; D-Glucose.

Boundary reactions, cytosol, leaves the system: Biomass.